Reactions with no subsystem in Eggerthella lenta DSM 2243
Subsystem of Eggerthella lenta DSM 2243 (maitevs/proyecto_redes), a genome-scale metabolic model of Eggerthella lenta DSM 2243. It holds 13 reactions and 13 genes.

1. Formamidopyrimidine Nucleoside Triphosphate 7, 8-8, 9-Dihydrolase (r0775), EC 3.5.4.16
   H2O + Formamidopyrimidine nucleoside triphosphate -> Formate + H+ + 2,5-Diaminopyrimidine nucleoside triphosphate  (cytosol)
   Genes: g_1738_peg_440

2. O-Acetyl-L-homoserine acetate-lyase (AHSERL3)
   O-Acetyl-L-homoserine + Reduced thioredoxin + Thiosulfate(2-) <-> Acetate + H+ + L-homocysteine + Sulfite + Oxidized thioredoxin  (cytosol)
   Genes: g_1738_peg_94

3. Isocitrate:NADP+ Oxidoreductase (Decarboxylating) Ec:1.1.1.42 (r0422)
   Isocitrate + NADP+ <-> H+ + Oxalosuccinate + NADPH  (cytosol)
   Genes: g_1738_peg_1279

4. Oxalosuccinate:NADP+ Oxidoreductase (Decarboxylating) Ec:1.1.1.42 (r0082)
   H+ + Oxalosuccinate -> 2-Oxoglutarate + CO2  (cytosol)
   Genes: g_1738_peg_1279

5. 4-carboxymuconolactone decarboxylase (CMLDC), EC 4.1.1.44
   2-Carboxy-2,5-dihydro-5-oxofuran-2-acetate + H+ -> 5-Oxo-4,5-dihydrofuran-2-acetate + CO2  (cytosol)
   Genes: g_1738_peg_1802 or g_1738_peg_81

6. Pyrophosphate--fructose 6-phosphate 1-phosphotransferase, beta subunit (EC 2.7.1.90) (PFK_ppi_)
   D-Fructose 6-phosphate + Diphosphate -> D-Fructose 1,6-bisphosphate + H+ + phosphate  (cytosol)
   Genes: 479437_5_2803_26_peg

7. Prenyl transferase (PREN)
   Farnesyl diphosphate + 4 Isopentenyl diphosphate -> All-trans-Heptaprenyl diphosphate + 4 Diphosphate  (cytosol)

8. NG,NG-Dimethyl-L-arginine dimethylamidohydrolase (DMLARGAH)
   NG,NG-Dimethyl-L-arginine + H2O <-> L-citrulline + Dimethylamine  (cytosol)
   Genes: g_1738_peg_2048 or g_1738_peg_997

9. Propanoate:CoA ligase (AMP-forming) irreversible (r0318i)
   H+ + ATP-energy + Propionate -> Diphosphate + Propinol adenylate  (cytosol)
   Genes: g_1738_peg_2176 or g_1738_peg_1550

10. Propinol Adenylate:Coa Ligase (AMP-Forming) Ec:6.2.1.17 Ec:6.2.1.1 (r0220)
   CoA + Propinol adenylate <-> H+ + AMP + Propionyl-CoA  (cytosol)
   Genes: g_1738_peg_2176 or g_1738_peg_1550

11. Stearoyl-glycerol-3-phosphate O-acyltransferase (SGAT)
   Glycerol 3-phosphate + Stearoyl-CoA (n-C18:0CoA) -> 1-octadecanoyl-sn-glycerol 3-phosphate + CoA  (cytosol)
   Genes: g_1738_peg_1531 and g_1738_peg_1806

12. (2R,3S)-3-methylmalate:NAD+ oxidoreductase (IPMD2)
   D-erythro-3-Methylmalate + NAD+ -> 2-Oxobutanoate + CO2 + NADH  (cytosol)
   Genes: 479437_5_618_peg

13. Biomass0 (biomass467)
   0.0030965 10-Formyltetrahydrofolate + 0.0030965 2-Demethylmenaquinone 8 + 0.0030965 5-Methyltetrahydrofolate + 0.0030965 Acyl carrier protein + 0.025011 Peptidoglycan polymer (n subunits) + 0.0030965 Adenosylcobalamin + 0.42793 L-alanine + 0.0030965 S-Adenosyl-L-methionine + 0.2467 L-arginine + 0.20083 L-asparagine + 0.20083 L-aspartate + 40.1102 ATP-energy + 0.0030965 Calcium(2+) + 0.0030965 Chloride + 0.010648 Cardiolipin (tetraoctadecanoyl, n-C18:0) + 0.010648 Cardiolipin (14-methyl-hexadecanoyl, anteiso-C17) + 0.010648 Cardiolipin (15-methyl-hexadecanoyl, iso-C17) + 0.0030965 CoA + 0.0030965 Co2+ + 0.084104 CTP + 0.0030965 Cu2+ + 0.076146 L-cysteine + 0.011471 DATP + 0.020566 DCTP + 0.020566 DGTP + DNA replication + 0.011471 DTTP + 0.0030965 FAD + 0.0030965 Fe2+ + 0.0030965 Fe3+ + 0.21909 L-glutamine + 0.21909 L-glutamate + 0.50987 Glycine + 0.001806 Glycerol teichoic acid (n=45), linked, unsubstituted + 0.001806 Glycerol teichoic acid (n=45), linked,-D-ala substituted + 0.001806 Glycerol teichoic acid (n=45), linked, glucose substituted + 0.0030965 Reduced glutathione + 0.13541 GTP + 35.5403 H2O + 0.079264 L-histidine + 0.2418 L-isoleucine + 0.0030965 Potassium + 0.37539 L-leucine + 0.28544 L-lysine + 0.1278 L-methionine + 0.0030965 Magnesium (Mg2+) + 0.0030965 Mn2+ + 0.0030965 Menaquinone 8 + 0.0030965 NAD+ + 0.0030965 NADP+ + 0.010648 Phosphatidylethanolamine (dioctadecanoyl, n-C18:0) + 0.010648 peai17 + 0.010648 pei17 + 0.010648 Phosphatidylglycerol (dioctadecanoyl, n-C18:0) + 0.010648 Phosphatidylglycerol (14-methyl-hexadecanoyl, anteiso-C17) + 0.010648 Phosphatidylglycerol (15-methyl-hexadecanoyl, iso-C17) + 0.15452 L-phenylalanine + 0.0030965 Protoheme + 0.18435 L-proline + Protein biosynthesis + 0.0030965 Putrescine + 0.0030965 Pyridoxal 5-phosphate + 0.0030965 Ubiquinone-8 + 0.0030965 Riboflavin + RNA transcription + 0.17946 L-serine + 0.0030965 Siroheme + 0.0030965 Sulfate + 0.0030965 Spermidine + 0.001885 Minor teichoic acid (acetylgalactosamine glucose phosphate, n=30) + 0.0030965 5,6,7,8-Tetrahydrofolate + 0.0030965 Thiamine diphosphate + 0.21107 L-threonine + 0.047202 L-tryptophan + 0.12068 L-tyrosine + 0.025011 Undecaprenyl diphosphate + 0.001806 UDP-D-glucuronate + 0.090832 UTP + 0.35223 L-valine + 0.0030965 Zinc -> 0.025011 Peptidoglycan polymer (n-1 subunits) + 40 ADP + 0.0030965 Apoprotein [Acyl Carrier Protein] + Produced biomass + 0.0030965 Cobinamide + 0.0030965 5,6-Dimethylbenzimidazole + 40 H+ + 39.9969 phosphate + 0.48459 Diphosphate  (cytosol)